1349.244 (emmamglass/PATHGENN): Pantothenate and CoA biosynthesis
Organism: Streptococcus uberis
11 reactions and 8 genes.
The model file names no subsystems; reactions are grouped by the subsystem or pathway that their identifiers have in BiGG, VMH, KEGG or MetaCyc, so a group may be only a fragment of its pathway.
Gene identifiers with a prefix, such as sub:SUB1113, appear to be sequence matches in KEGG and can belong to other species.

reaction | equation | compartment | EC | gene rule | PMID
Acetolactate Synthase | 2 Pyruvate + H+ -> ALCTT + CO2 | cytosol | 2.2.1.6 | sub:SUB1113 | -
CoA:apo-[acyl-carrier-protein] pantetheinephosphotransferase | apo-ACP + CoA <-> Adenosine 3-5-bisphosphate + ACP | cytosol | 2.7.8.-, 2.7.8.7 | sub:SUB1536 | -
ATP:pantothenate 4'-phosphotransferase | Pantetheine + ATP <-> Phosphopantetheine + ADP + H+ | cytosol | 2.7.1.33, 2.7.1.34 | sub:SUB0955 | -
Pantetheine-Phosphate Adenylyltransferase | ATP + Phosphopantetheine -> PPi + Dephospho-CoA | cytosol | 2.7.7.3 | sub:SUB1314 | -
Dephospho-Coa Kinase | ATP + Dephospho-CoA -> ADP + CoA + H+ | cytosol | 2.7.1.24 | sub:SUB0518 | -
ATP:pantothenate 4'-phosphotransferase | N-Pantothenoylcysteine + ATP <-> ADP + H+ + (R)-4'-Phosphopantothenoyl-L-cysteine | cytosol | 2.7.1.33 | sub:SUB0955 | -
N-[(R)-4'-Phosphopantothenoyl]-L-cysteine carboxy-lyase | (R)-4'-Phosphopantothenoyl-L-cysteine + H+ -> CO2 + Phosphopantetheine | cytosol | 4.1.1.36 | sub:SUB0944 | -
(R)-Pantoate:NADP+ 2-oxidoreductase | Pantoate + NADP <-> 2-Dehydropantoate + NADPH + H+ | cytosol | 1.1.1.169 | sub:SUB0747 | -
ATP:pantothenate 4-phosphotransferase | H2O [cytosol] + ATP [cytosol] + PAN [extracellular] -> ADP [cytosol] + Phosphate [cytosol] + H+ [cytosol] + PAN [cytosol] | several | - | - | -
ATP:pantothenate 4'-phosphotransferase | PAN + ATP <-> ADP + H+ + 4-phosphopantothenate | cytosol | 2.7.1.33 | sub:SUB0955 | -
(R)-4'-Phosphopantothenate:L-Cysteine Ligase | 4-phosphopantothenate + CTP + L-Cysteine -> CMP + (R)-4'-Phosphopantothenoyl-L-cysteine + PPi + 2 H+ | cytosol | 6.3.2.5 | sub:SUB0943 | -

Genes: sub:SUB0943, sub:SUB1113, sub:SUB1536, sub:SUB0955, sub:SUB0518, sub:SUB0747, sub:SUB1314, sub:SUB0944